One subsystem of AGORA2 Prevotella oris C735, a genome-scale metabolic model of Prevotella oris C735, version 2.01: 11 reactions and 8 genes.
Reactions are grouped by the subsystem they have in other AGORA2 strains.

1. Erythrose 4-phosphate dehydrogenase, EC 1.2.1.72
   D-Erythrose 4-phosphate + Water + Nicotinamide adenine dinucleotide ⇌ 4-Phospho-D-erythronate + 2 proton + Nicotinamide adenine dinucleotide - reduced  (cytoplasm)
   Genes: HMPREF0665_RS02970

2. Pyridoxine biosynthesis glutamine amidotransferase, EC 2.4.2.-
   Glyceraldehyde 3-phosphate + L-glutamine + D-ribulose 5-phosphate(2-) → L-glutamate + 3 Water + proton + hydrogenphosphate + Pyridoxal 5-phosphate  (cytoplasm)
   Genes: HMPREF0665_RS02050 or HMPREF0665_RS02055

3. O-Phospho-4-hydroxy-L-threonine:2-oxoglutarate aminotransferase, EC 2.6.1.52
   L-glutamate + 2-Oxo-3-hydroxy-4-phosphobutanoate ⇌ 2-Oxoglutarate + O-Phospho-4-hydroxy-L-threonine  (cytoplasm)
   Genes: HMPREF0665_RS02690

4. 4-Hydroxy-L-threonine synthase, EC 4.2.3.1
   Water + O-Phospho-4-hydroxy-L-threonine → 4-Hydroxy-L-threonine + hydrogenphosphate  (cytoplasm)
   Genes: HMPREF0665_RS01575

5. NAD-dependent threonine 4-phosphate dehydrogenase, EC 1.1.1.262
   Nicotinamide adenine dinucleotide + O-Phospho-4-hydroxy-L-threonine ⇌ 2-Amino-3-oxo-4-phosphonooxybutyrate + proton + Nicotinamide adenine dinucleotide - reduced  (cytoplasm)
   Genes: HMPREF0665_RS07780

6. Pyridoxamine Kinase, EC 2.7.1.35
   ATP + Pyridoxamine → ADP + proton + Pyridoxamine 5-phosphate  (cytoplasm)
   Genes: HMPREF0665_RS10595

7. Pyridoxamine 5-Phosphate Oxidase, EC 1.4.3.5
   Water + O2 + Pyridoxamine 5-phosphate → Hydrogen peroxide + Ammonium + Pyridoxal 5-phosphate  (cytoplasm)
   Genes: HMPREF0665_RS11410

8. Pyridoxal Kinase, EC 2.7.1.35
   ATP + Pyridoxal → ADP + proton + Pyridoxal 5-phosphate  (cytoplasm)
   Genes: HMPREF0665_RS10595

9. Pyridoxine Kinase, EC 2.7.1.35
   ATP + Pyridoxine → ADP + proton + Pyridoxine 5-phosphate  (cytoplasm)
   Genes: HMPREF0665_RS10595

10. Pyridoxine 5-Phosphate Oxidase, EC 1.4.3.5
   O2 + Pyridoxine 5-phosphate → Hydrogen peroxide + Pyridoxal 5-phosphate  (cytoplasm)
   Genes: HMPREF0665_RS11410

11. pyridoxine 5-phosphate oxidase (anaerboic, EC 1.4.3.5
   Nicotinamide adenine dinucleotide + Pyridoxine 5-phosphate → proton + Nicotinamide adenine dinucleotide - reduced + Pyridoxal 5-phosphate  (cytoplasm)

Genes: HMPREF0665_RS01575, HMPREF0665_RS02970, HMPREF0665_RS02690, HMPREF0665_RS11410, HMPREF0665_RS07780, HMPREF0665_RS02050, HMPREF0665_RS02055, HMPREF0665_RS10595

Subsystem: Vitamin B6 metabolism